Valine, leucine, and isoleucine metabolism in an organism or community that the file does not name
Subsystem of iCTH665 (maranasgroup/iCTH669), a genome-scale metabolic model of an organism or community that the file does not name. It holds 12 reactions and 12 genes.
The model file names no subsystems; reactions are grouped by the subsystem or pathway that their identifiers have in BiGG, VMH, KEGG or MetaCyc, so a group may be only a fragment of its pathway.

1. 3-isopropylmalate dehydratase, EC 4.2.1.33
   3 Isopropylmalate c <-> 2 Isopropylmaleate c + H2O_c  (cytosol)
   Genes: GenBank_3__isopropylmalate_dehydratase,_small_subunit_Clo1313_2883 or GenBank_3__isopropylmalate_dehydratase,_large_subunit_Clo1313_2884
   Rhea 10676, 10677, 10678, 10679; KEGG R04001; MetaNetX MNXR3133

2. 2-isopropylmalate hydratase, EC 4.2.1.33
   2 Isopropylmalate c <-> 2 Isopropylmaleate c + H2O_c  (cytosol)
   Genes: GenBank_3__isopropylmalate_dehydratase,_small_subunit_Clo1313_2883 or GenBank_3__isopropylmalate_dehydratase,_large_subunit_Clo1313_2884
   Rhea 16293, 16294, 16295, 16296; KEGG R03968; MetaNetX MNXR3134

3. 2-isopropylmalate synthase, EC 2.3.3.13
   3 Methyl 2 oxobutanoate c + Acetyl CoA c + H2O_c -> 2 Isopropylmalate c + CoA_c + H plus c  (cytosol)
   Genes: GenBank_2__isopropylmalate_synthase/homocitrate_synthase_family_protein_Clo1313_0102 or GenBank_2__isopropylmalate_synthase_Clo1313_0857 or GenBank_pyruvate_carboxyltransferase_Clo1313_0708
   Rhea 21524, 21525, 21526, 21527; KEGG R01213; MetaNetX MNXR3135

4. Acetolactate synthase, EC 2.2.1.6
   H plus c + 2 Pyruvate_c -> ALCTT_c + CO2_c  (cytosol)
   Genes: GenBank_acetolactate_synthase,_large_subunit,_biosynthetic_type_Clo1313_0099 or GenBank_acetolactate_synthase,_small_subunit_Clo1313_0100 or GenBank_acetolactate_synthase,_large_subunit,_biosynthetic_type_Clo1313_0305
   Rhea 20501, 20502, 20503, 20504, 25249, 25250, 25251, 25252; KEGG R00006, R00226; MetaNetX MNXR392

5. Ketol-acid reductoisomerase (2,3-dihydroxy-3-methylbutanoate), EC 1.1.1.86
   ALCTT_c + H plus c + NADPH_c -> 2 3 Dihydroxy isovalerate c + NADP_c  (cytosol)
   Genes: GenBank_ketol__acid_reductoisomerase_Clo1313_0101
   Rhea 22068, 22069, 22070, 22071; KEGG R03051, R04439; MetaNetX MNXR3145

6. Dihydroxy-acid dehydratase (2,3-dihydroxy-3-methylbutanoate), EC 4.2.1.9
   2 3 Dihydroxy isovalerate c -> 3 Methyl 2 oxobutanoate c + H2O_c  (cytosol)
   Genes: GenBank_dihydroxy__acid_dehydratase_Clo1313_0304
   Rhea 20936, 20937, 20938, 20939, 24809, 24810, 24811, 24812; KEGG R01209, R04441; MetaNetX MNXR1535

7. Valine transaminase, EC 2.6.1.6, 2.6.1.42
   2 Oxoglutarate c + L Valine c <-> 3 Methyl 2 oxobutanoate c + L Glutamate c  (cytosol)
   Genes: GenBank_branched__chain_amino_acid_aminotransferase_Clo1313_1364
   Rhea 24813, 24814, 24815, 24816; KEGG R01214; MetaNetX MNXR32586

8. Leucine transaminase, EC 2.6.1.6, 2.6.1.42, 2.6.1.67
   4MOP_c + L Glutamate c -> 2 Oxoglutarate c + L Leucine c  (cytosol)
   Genes: GenBank_branched__chain_amino_acid_aminotransferase_Clo1313_1364
   Rhea 18321, 18322, 18323, 18324; KEGG R01090; MetaNetX MNXR31792

9. Isoleucine transaminase, EC 2.6.1.42
   3MOP_c + L Glutamate c <-> 2 Oxoglutarate c + L Isoleucine c  (cytosol)
   Genes: GenBank_branched__chain_amino_acid_aminotransferase_Clo1313_1364
   Rhea 24801, 24802, 24803, 24804; KEGG R02199; MetaNetX MNXR31743

10. 3-isopropylmalate dehydrogenase, EC 1.1.1.85
   3 Isopropylmalate c + NAD_c <-> 2 isopropyl 3 oxosuccinate c + H plus c + NADH_c  (cytosol)
   Genes: GenBank_3__isopropylmalate_dehydrogenase_Clo1313_2882
   Rhea 10892, 10893, 10894, 10895; KEGG R04426; MetaNetX MNXR3132

11. 2-Oxo-4-methyl-3-carboxypentanoate decarboxylation, EC 1.1.1.85
   2 isopropyl 3 oxosuccinate c + H plus c -> 4MOP_c + CO2_c  (cytosol)
   Genes: GenBank_3__isopropylmalate_dehydrogenase_Clo1313_2882
   Rhea 25078, 25079, 25080, 25081; KEGG R01652; MetaNetX MNXR3962

12. Dihydroxy acid dehydratase  2 3 dihydroxy 3 methylpentanoate, EC 4.2.1.9
   2 3 Dihydroxy 3 methylvalerate c -> 3MOP_c + H2O_c  (cytosol)
   Genes: GenBank_dihydroxy__acid_dehydratase_Clo1313_0304
   Rhea 27694, 27695, 27696, 27697; KEGG R05070; MetaNetX MNXR1536

Genes: GenBank_acetolactate_synthase,_large_subunit,_biosynthetic_type_Clo1313_0099, GenBank_acetolactate_synthase,_small_subunit_Clo1313_0100, GenBank_acetolactate_synthase,_large_subunit,_biosynthetic_type_Clo1313_0305, GenBank_branched__chain_amino_acid_aminotransferase_Clo1313_1364, GenBank_dihydroxy__acid_dehydratase_Clo1313_0304, GenBank_2__isopropylmalate_synthase/homocitrate_synthase_family_protein_Clo1313_0102, GenBank_2__isopropylmalate_synthase_Clo1313_0857, GenBank_pyruvate_carboxyltransferase_Clo1313_0708, GenBank_ketol__acid_reductoisomerase_Clo1313_0101, GenBank_3__isopropylmalate_dehydratase,_small_subunit_Clo1313_2883, GenBank_3__isopropylmalate_dehydratase,_large_subunit_Clo1313_2884, GenBank_3__isopropylmalate_dehydrogenase_Clo1313_2882